Histidine Metabolism in Escherichia coli (genome 562.15193)
Subsystem of BiGGr 562_15193, a genome-scale metabolic model of Escherichia coli (genome 562.15193). It holds 10 reactions and 9 genes.

1. phosphoribosylpyrophosphate synthetase, EC 2.7.6.1
   ATP(4-) + D-ribofuranose 5-phosphate(2-) <=> adenosine 5'-monophosphate(2-) + hydron + 5-O-phosphonato-alpha-D-ribofuranosyl diphosphate(5-)  (cytosol)
   Genes: EGCKKBID_04864

2. ATP phosphoribosyltransferase, EC 2.4.2.17
   ATP(4-) + 5-O-phosphonato-alpha-D-ribofuranosyl diphosphate(5-) => diphosphate(3-) + 1-(5-phospho-beta-D-ribosyl)-ATP(6-)  (cytosol)
   Genes: EGCKKBID_01023

3. phosphoribosyl-ATP pyrophosphatase, EC 3.6.1.31
   H2O + 1-(5-phospho-beta-D-ribosyl)-ATP(6-) => hydron + diphosphate(3-) + 1-(5-phosphonato-beta-D-ribosyl)-5'-AMP(4-)  (cytosol)
   Genes: EGCKKBID_01030

4. phosphoribosyl-AMP cyclohydrolase, EC 3.5.4.19
   H2O + 1-(5-phosphonato-beta-D-ribosyl)-5'-AMP(4-) => 1-(5-phospho-beta-D-ribosyl)-5-[(5-phospho-beta-D-ribosylamino)methylideneamino]imidazole-4-carboxamide(4-)  (cytosol)
   Genes: EGCKKBID_01030

5. 1-(5-phosphoribosyl)-5-[(5-phosphoribosylamino)methylideneamino)imidazole-4-carboxamide isomerase, EC 5.3.1.16
   1-(5-phospho-beta-D-ribosyl)-5-[(5-phospho-beta-D-ribosylamino)methylideneamino]imidazole-4-carboxamide(4-) <=> 5-[(5-phospho-1-deoxy-D-ribulos-1-ylimino)methylamino]-1-(5-phospho-beta-D-ribosyl)imidazole-4-carboxamide(4-)  (cytosol)
   Genes: EGCKKBID_01028

6. Imidazole-glycerol-3-phosphate synthase, EC 2.4.2.-, 4.1.3.-, 4.3.2.
   L-glutamine + 5-[(5-phospho-1-deoxy-D-ribulos-1-ylimino)methylamino]-1-(5-phospho-beta-D-ribosyl)imidazole-4-carboxamide(4-) => 5-amino-1-(5-phospho-D-ribosyl)imidazole-4-carboxamide(2-) + D-erythro-1-(imidazol-4-yl)glycerol 3-phosphate(2-) + L-glutamate(1-) + hydron  (cytosol)
   Genes: EGCKKBID_01027 and EGCKKBID_01029

7. imidazoleglycerol-phosphate dehydratase, EC 4.2.1.19
   D-erythro-1-(imidazol-4-yl)glycerol 3-phosphate(2-) => H2O + 3-(imidazol-4-yl)-2-oxopropyl phosphate(2-)  (cytosol)
   Genes: EGCKKBID_01026

8. histidinol-phosphate transaminase, EC 2.6.1.9
   L-glutamate(1-) + 3-(imidazol-4-yl)-2-oxopropyl phosphate(2-) => 2-oxoglutarate(2-) + L-histidinol phosphate(1-)  (cytosol)
   Genes: EGCKKBID_01025

9. histidinol-phosphatase
   H2O + L-histidinol phosphate(1-) => L-histidinol(1+) + phosphate  (cytosol)
   Genes: EGCKKBID_01026

10. histidinol dehydrogenase, EC 1.1.1.23
   H2O + L-histidinol(1+) + 2 NAD(1-) => 3 hydron + L-histidine zwitterion + 2 NADH(2-)  (cytosol)
   Genes: EGCKKBID_01024

Genes: EGCKKBID_01023, EGCKKBID_01024, EGCKKBID_01026, EGCKKBID_04864, EGCKKBID_01030, EGCKKBID_01028, EGCKKBID_01025, EGCKKBID_01027, EGCKKBID_01029